One subsystem of 292.416 (emmamglass/ProbioticsAndWomensHealth), a genome-scale metabolic model of Burkholderia cepacia: 49 reactions and 71 genes.
The model file names no subsystems; reactions are grouped by the subsystem or pathway that their identifiers have in BiGG, VMH, KEGG or MetaCyc, so a group may be only a fragment of its pathway.
The model names genes by KEGG entries, such as sye:Syncc9902_2219. These are probably homologs, not this organism's own genes.

- Divinylprotochlorophyllide + NADPH + H+ <=> Divinyl chlorophyllide a + NADP in the cytosol. RXN-5285 (EC 1.3.1.33), encoded by sye:Syncc9902_2219 or cyi:CBM981_2422.
- NADP + Chlorophyllide <=> NADPH + H+ + Divinyl chlorophyllide a in the cytosol. 4VCR (EC 1.3.1.75), encoded by roh:FIU89_16900 or cij:WG74_05770.
- Co2+ + Sirohydrochlorin <=> 2 H+ + Cobalt-precorrin 2 in the cytosol. Anaerobic Cobalt Chelatase (EC 4.99.1.3), encoded by cfus:CYFUS_006241 or kal:KALB_1452 or bcep:APZ15_00180.
- Cobalt-precorrin 2 + S-Adenosyl-L-methionine <=> Cobalt-factor III + S-Adenosyl-homocysteine + H+ in the cytosol. S-adenosyl-L-methionine:cobalt-factor-II C20-methyltransferase (EC 2.1.1.151), encoded by bcep:APZ15_12955.
- Precorrin 2 + S-Adenosyl-L-methionine <=> Precorrin 3A + S-Adenosyl-homocysteine + H+ in the cytosol. S-Adenosyl-L-methionine:precorrin-4 C20-methyltransferase (EC 2.1.1.130), encoded by bcep:APZ15_12955.
- 2 S-Adenosyl-L-methionine + UroporphyrinogenIII <=> 2 S-Adenosyl-homocysteine + H+ + Precorrin 2 in the cytosol. Uroporphyrinogen Methyltransferase (EC 2.1.1.107), encoded by bcep:APZ15_17415 or bcep:APZ15_12850 or xct:J151_02316 or bcep:APZ15_30565 or bcep:APZ15_00185.
- S-Adenosyl-L-methionine + Cobalt-precorrin 5B <=> Cobalt-precorrin 6 + S-Adenosyl-homocysteine + H+ in the cytosol. S-Adenosyl-L-Methionine:Cobalt-Precorrin-5B (C1)-Methyltransferase (EC 2.1.1.195), encoded by fpr:FP2_02770 or pth:PTH_0951 or bcep:APZ15_12980.
- Precorrin 4 + S-Adenosyl-L-methionine <=> Precorrin 5 + S-Adenosyl-homocysteine + H+ in the cytosol. S-adenosyl-L-methionine:precorrin-4 C11 methyltransferase (EC 2.1.1.133), encoded by bcep:APZ15_12990.
- Cobalt-precorrin 4 + S-Adenosyl-L-methionine <=> S-Adenosyl-homocysteine + Cobalt-precorrin 5 in the cytosol. Precorrin-4 C11-Methyltransferase (EC 2.1.1.133), encoded by bcep:APZ15_12990.
- Precorrin 3B + S-Adenosyl-L-methionine <=> Precorrin 4 + S-Adenosyl-homocysteine + 2 H+ in the cytosol. S-Adenosyl-L-methionine:precorrin-3B C17-methyltransferase (EC 2.1.1.131), encoded by bcep:APZ15_12950.
- Cobalt-precorrin 3 + S-Adenosyl-L-methionine <=> Cobalt-precorrin 4 + S-Adenosyl-homocysteine + H+ in the cytosol. precorrin-3B C17-methyltransferase (EC 2.1.1.131), encoded by bcep:APZ15_12950.
- Precorrin 6B + 2 S-Adenosyl-L-methionine <=> Precorrin 8 + CO2 + 2 S-Adenosyl-homocysteine + 2 H+ in the cytosol. S-Adenosyl-L-Methionine:1-Precorrin-6Y C5,15-Methyltransferase (C-12-Decarboxylating) (EC 2.1.1.132), encoded by bcep:APZ15_12975.
- 3 H+ + Precorrin 8 <=> Hydrogenobyrinate in the cytosol. Precorrin 8X 11,12-methylmutase (EC 5.4.1.2, 5.4.99.61), encoded by bcep:APZ15_12960 or acy:Anacy_5827.
- Hydrogenobyrinate + 2 H2O + 2 ATP + 2 L-Glutamine <=> Hydrogenobyrinate diamide + 2 ADP + 2 Phosphate + 2 L-Glutamate + 2 H+ in the cytosol. rxn06887 (EC 6.3.5.9), encoded by dpg:DESPIGER_0952 or bcep:APZ15_12835.
- Cobyrinate + 2 H2O + 2 ATP + 2 L-Glutamine <=> Cob(II)yrinate diamide + 2 ADP + 2 Phosphate + 2 L-Glutamate + 2 H+ in the cytosol. Cobyrinate:L-Glutamine Amido-Ligase (Adp-Forming) (EC 6.3.5.11), encoded by dpg:DESPIGER_0952 or bcep:APZ15_12835.
- 4 H2O + 4 ATP + 4 L-Glutamine + Adenosyl cobyrinate diamide <=> Adenosylcobyric acid + 4 ADP + 4 Phosphate + 4 L-Glutamate + 4 H+ in the cytosol. adenosylcobyric acid synthase (glutamine-hydrolysing) (EC 6.3.5.10), encoded by bcep:APZ15_00065 or dvn:HQ394_03735.
- (R)-1-Aminopropan-2-yl phosphate + Adenosylcobyric acid + ATP <=> Adenosyl cobinamide phosphate + ADP + Phosphate + H+ in the cytosol. Adenosylcobinamide-Phosphate Synthase (EC 6.3.1.10), encoded by thv:ADU37_CDS17790 or bcep:APZ15_00080 or bcep:APZ15_09075 or bcep:APZ15_00075.
- GTP + Adenosyl cobinamide <=> GDP + H+ + Adenosyl cobinamide phosphate in the cytosol. rxn04413 (EC 2.7.1.156), encoded by bcep:APZ15_00070.
- GTP + Adenosyl cobinamide phosphate <=> Adenosylcobinamide-GDP + PPi in the cytosol. Adenosyl cobinamide phosphate guanyltransferase (EC 2.7.7.62), encoded by bcep:APZ15_00070.
- alpha-Ribazole + Adenosylcobinamide-GDP <=> H+ + GMP + Calomide in the cytosol. Cobs (EC 2.7.8.26), encoded by bcep:APZ15_00095.
- Cbl + ATP <=> Calomide + Triphosphate in the cytosol. Atp:Cob(I)Alamin Co-Beta-Adenosyltransferase (EC 2.5.1.17), encoded by bcep:APZ15_07265 or tto:Thethe_02117 or bcep:APZ15_12840.
- Cobinamide + ATP <=> Triphosphate + Adenosyl cobinamide in the cytosol. ATP:cobinamide Cobeta-adenosyltransferase (EC 2.5.1.17), encoded by bcep:APZ15_07265 or tto:Thethe_02117 or bcep:APZ15_12840.
- Cob(I)yrinate diamide + ATP <=> Adenosyl cobyrinate diamide + Triphosphate in the cytosol. ATP:cob(I)yrinic acid-a,c-diamide Cobeta-adenosyltransferase (EC 2.5.1.17), encoded by bcep:APZ15_07265 or tto:Thethe_02117 or bcep:APZ15_12840.
- 1-Aminopropan-2-ol + ATP + Adenosylcobyric acid <=> Adenosyl cobinamide + ADP + Phosphate + H+ in the cytosol. adenosylcobyric acid:(R)-1-aminopropan-2-ol ligase (ADP-forming) (EC 6.3.1.10), encoded by thv:ADU37_CDS17790 or bcep:APZ15_00080 or bcep:APZ15_09075 or bcep:APZ15_00075.
- Adenosyl cobinamide + ATP <=> Adenosyl cobinamide phosphate + ADP + H+ in the cytosol. Adenosyl cobinamide kinase (EC 2.7.1.156), encoded by bcep:APZ15_00070.
- H2O + ATP + Co2+ + Hydrogenobyrinate diamide <=> ADP + Phosphate + 5 H+ + Cob(II)yrinate diamide in the cytosol. Hydrogenobyrinic-Acid-A,C-Diamide:Cobalt Cobalt-Ligase (Adp-Forming) (EC 6.6.1.2), encoded by bcep:APZ15_18835 or bcep:APZ15_12865 or bcep:APZ15_35280 or bcep:APZ15_35275 or bcep:APZ15_18840.
- Cobalt-precorrin 5 + H2O <=> Cobalt-precorrin 5B + H+ + Acetaldehyde in the cytosol. Cobalt-Precorrin5A Hydrolase (EC 3.7.1.12), encoded by bcep:APZ15_12845 or bcep:APZ15_12950.
- NADPH + 2 H+ + Cobalt-precorrin 6 <=> Cobalt-precorrin 6B + NADP in the cytosol. precorrin-6A reductase (EC 1.3.1.54), encoded by bcep:APZ15_12985.
- Precorrin 3A + NADH + O2 + 2 H+ <=> Precorrin 3B + H2O + NAD in the cytosol. precorrin-3A,NADH:oxygen oxidoreductase (20-hydroxylating) (EC 1.14.13.83), encoded by bcep:APZ15_12965.
- Dimethylbenzimidazole + Nicotinate ribonucleotide <=> alpha-Ribazole 5'-phosphate + H+ + Niacin in the cytosol. CobT (EC 2.4.2.21), encoded by bpl:BURPS1106A_1037 or bpsa:BBU_1201 or haxi:HAALTHF_42550n or bcep:APZ15_00100.
- H2O + alpha-Ribazole 5'-phosphate => alpha-Ribazole + Phosphate in the cytosol. alpha-ribazole 5-phosphate phosphatase (EC 3.1.3.73), encoded by rer:RER_36580 or fri:FraEuI1c_3524 or bcep:APZ15_00090 or kre:GWK63_00375.
- Precorrin 6B + NADP <=> Precorrin 6A + NADPH + H+ in the cytosol. precorrin-6Y:NADP+ oxidoreductase (EC 1.3.1.54), encoded by bcep:APZ15_12985.
- NADPH + H+ + Divinylprotochlorophyllide <=> NADP + Protochlorophyllide in the cytosol. chlorophyllide-a:NADP+ oxidoreductase (EC 1.3.1.75), encoded by roh:FIU89_16900 or cij:WG74_05770.
- Chlorophyllide + NADP <=> Protochlorophyllide + NADPH + H+ in the cytosol. Chlorophyllide-a:NADP+ 7,8-oxidoreductase (EC 1.3.1.33), encoded by sye:Syncc9902_2219 or cyi:CBM981_2422.
- H2O + ATP + H+ + Protochlorophyllide <=> ADP + Phosphate + Chlorophyllide in the cytosol. Atp-Dependent Ferredoxin:Protochlorophyllide-A 7,8-Oxidoreductase (EC 1.18.-.-, 1.3.7.7), encoded by paa:Paes_2027.
- L-Glutamate1-semialdehyde <=> 5-Aminolevulinate in the cytosol. (S)-4-Amino-5-oxopentanoate 4,5-aminomutase (EC 5.4.3.8), encoded by bct:GEM_2569 or bcep:APZ15_24505 or snr:SNOUR_37845.
- 2 5-Aminolevulinate => 2 H2O + H+ + Porphobilinogen in the cytosol. 5-Aminolevulinate hydro-lyase(adding 5-aminolevulinate and (EC 4.2.1.24), encoded by bcon:NL30_19700.
- 4 Porphobilinogen + H2O => 4 NH3 + Hydroxymethylbilane in the cytosol. (4-[2-carboxyethyl]-3-[carboxymethyl]pyrrol-2-yl)methyltransferase (hydrolysing) (EC 2.5.1.61, 4.3.1.8), encoded by bcep:APZ15_17420.
- Hydroxymethylbilane <=> UroporphyrinogenIII + H2O in the cytosol. Hydroxymethylbilane hydro-lyase(cyclizing) (EC 4.2.1.75), encoded by ial:IALB_0540 or bcep:APZ15_17415.
- 4 H+ + UroporphyrinogenIII => 4 CO2 + CoproporphyrinogenIII in the cytosol. Uroporphyrinogen Iii Decarboxylase (EC 4.1.1.37), encoded by bcep:APZ15_04480.
- CoproporphyrinogenIII + O2 + 2 H+ => 2 H2O + 2 CO2 + ProtoporphyrinogenIX in the cytosol. Coproporphyrinogen Iii Oxidase (EC 1.3.3.3), encoded by bcep:APZ15_16825.
- 2 ProtoporphyrinogenIX + 3 O2 <=> 2 Protoporphyrin + 6 H2O in the cytosol. Protoporphyrinogen Oxidase (Ppox) (EC 1.3.3.4), encoded by nal:B005_5372.
- Mg + H2O + ATP + Protoporphyrin <=> Mg-protoporphyrin IX + ADP + Phosphate + 3 H+ in the cytosol. Magnesium-protoporphyrin IX chelatase (EC 6.6.1.1), encoded by halo:BWR19_06590 or paut:Pdca_14000 or erk:CD351_13830 or bcep:APZ15_12870.
- Fe2+ + Protoporphyrin <=> Heme + 2 H+ in the cytosol. FCLT (EC 4.99.1.1), encoded by bcep:APZ15_07315.
- H2O + Heme + Farnesyldiphosphate <=> hemeO + PPi + H+ in the cytosol. Heme O Biosynthesis (EC 2.5.1.-), encoded by bcn:Bcen_2224.
- 2 S-Adenosyl-L-methionine + CoproporphyrinogenIII <=> 2 CO2 + 2 L-Methionine + ProtoporphyrinogenIX + 2 5'-Deoxyadenosine in the cytosol. Coproporphyrinogen-Iii:S-Adenosyl-L-Methionine Oxidoreductase(Decarboxylating) (EC 1.3.98.3, 1.3.99.22), encoded by cap:CLDAP_23350 or bcep:APZ15_08295.
- UroporphyrinogenI + 4 H+ => CoproporphyrinogenI + 4 CO2 in the cytosol. RXN-10642 (EC 4.1.1.37), encoded by bcep:APZ15_04480.
- Cobalt-precorrin 8 <=> H+ + Cobyrinate in the cytosol. precorrin-8X methylmutase (EC 5.4.1.2, 5.4.99.60), encoded by bcep:APZ15_12960 or acy:Anacy_5827.
- O2 + 4 H+ + 4 Fe2+ <=> 4 fe3 + 2 H2O in the cytosol. Ferroxidase, Iron Ii:Oxygen Oxidoreductase (EC 1.16.3.1), encoded by bur:Bcep18194_A5524 or mgy:MGMSRv2__0909 or mxa:MXAN_3420.

Genes: bcep:APZ15_12965, sye:Syncc9902_2219, cyi:CBM981_2422, bcep:APZ15_12845, bcep:APZ15_12950, ial:IALB_0540, bcep:APZ15_17415, thv:ADU37_CDS17790, bcep:APZ15_00080, bcep:APZ15_09075, bcep:APZ15_00075, bcep:APZ15_12955, cfus:CYFUS_006241, kal:KALB_1452, bcep:APZ15_00180, bcep:APZ15_12850, xct:J151_02316, bcep:APZ15_30565, bcep:APZ15_00185, bcep:APZ15_00070, bpl:BURPS1106A_1037, bpsa:BBU_1201, haxi:HAALTHF_42550n, bcep:APZ15_00100, dpg:DESPIGER_0952, bcep:APZ15_12835, rer:RER_36580, fri:FraEuI1c_3524, bcep:APZ15_00090, kre:GWK63_00375, bcep:APZ15_07265, tto:Thethe_02117, bcep:APZ15_12840, nal:B005_5372, fpr:FP2_02770, pth:PTH_0951, bcep:APZ15_12980, bcep:APZ15_12990, bcep:APZ15_12985, bcep:APZ15_16825, halo:BWR19_06590, paut:Pdca_14000, erk:CD351_13830, bcep:APZ15_12870, bcep:APZ15_17420, bcep:APZ15_00065, dvn:HQ394_03735, roh:FIU89_16900, cij:WG74_05770, bct:GEM_2569, bcep:APZ15_24505, snr:SNOUR_37845, cap:CLDAP_23350, bcep:APZ15_08295, bcep:APZ15_04480, bcep:APZ15_18835, bcep:APZ15_12865, bcep:APZ15_35280, bcep:APZ15_35275, bcep:APZ15_18840, bcep:APZ15_12975, bcep:APZ15_07315, bcep:APZ15_12960, acy:Anacy_5827, paa:Paes_2027, bcep:APZ15_00095, bcn:Bcen_2224, bur:Bcep18194_A5524, mgy:MGMSRv2__0909, mxa:MXAN_3420, bcon:NL30_19700

Subsystem: Porphyrin and chlorophyll metabolism